Microbial metabolism in diverse environments - Mogibacterium diversum
KEGG pathway mdv01120
Organism: Mogibacterium diversum (Prokaryotes > Bacteria > Clostridia > Mogibacterium)
Derived from the reference map by orthology, which does not show that the pathway is active here.
Class: Pathway map

Reductive pentose phosphate cycle (Calvin cycle) (module M00165, partly present)
(1) CO2 + D-Ribulose 1,5-bisphosphate <=> 3-Phospho-D-glycerate. Reaction R00024. No gene is listed for this step.
(2) 3-Phospho-D-glycerate <=> 3-Phospho-D-glyceroyl phosphate. ATP + 3-Phospho-D-glycerate <=> ADP + 3-Phospho-D-glyceroyl phosphate (R01512, EC 2.7.2.3). Catalysed by phosphoglycerate kinase: pgk (C5Q96_03115).
(3) 3-Phospho-D-glyceroyl phosphate <=> D-Glyceraldehyde 3-phosphate. D-Glyceraldehyde 3-phosphate + Orthophosphate + NAD+ <=> 3-Phospho-D-glyceroyl phosphate + NADH + H+ (R01061, EC 1.2.1.12). Catalysed by glyceraldehyde 3-phosphate dehydrogenase (phosphorylating): gap (C5Q96_03120), gap (C5Q96_04085).
(4) D-Glyceraldehyde 3-phosphate <=> Glycerone phosphate (R01015, EC 5.3.1.1). Catalysed by triosephosphate isomerase (TIM): C5Q96_03110.
(5) D-Glyceraldehyde 3-phosphate + Glycerone phosphate <=> D-Fructose 1,6-bisphosphate. D-Fructose 1,6-bisphosphate <=> Glycerone phosphate + D-Glyceraldehyde 3-phosphate (R01068, EC 4.1.2.13). Catalysed by fructose-bisphosphate aldolase, class II: C5Q96_00905, fba (C5Q96_01220).
(6) D-Fructose 1,6-bisphosphate <=> D-Fructose 6-phosphate. D-Fructose 1,6-bisphosphate + H2O <=> D-Fructose 6-phosphate + Orthophosphate (R00762, EC 3.1.3.11). Catalysed by fructose-1,6-bisphosphatase III: C5Q96_04785.
(7) D-Fructose 6-phosphate + D-Glyceraldehyde 3-phosphate <=> D-Erythrose 4-phosphate + D-Xylulose 5-phosphate (R01067, EC 2.2.1.1). Catalysed by transketolase: C5Q96_00485, C5Q96_00490.
(8) D-Erythrose 4-phosphate + Glycerone phosphate <=> Sedoheptulose 1,7-bisphosphate. Sedoheptulose 1,7-bisphosphate <=> Glycerone phosphate + D-Erythrose 4-phosphate (R01829, EC 4.1.2.13). Catalysed by fructose-bisphosphate aldolase, class II: C5Q96_00905, fba.
(9) From the product of step 7: D-Erythrose 4-phosphate + D-Fructose 6-phosphate <=> Sedoheptulose 7-phosphate + D-Glyceraldehyde 3-phosphate. Reaction R08575. No gene is listed for this step.
(10) From the product of step 8: Sedoheptulose 1,7-bisphosphate <=> Sedoheptulose 7-phosphate. Reaction R01845. No gene is listed for this step.
(11) Sedoheptulose 7-phosphate + D-Glyceraldehyde 3-phosphate <=> D-Ribose 5-phosphate + D-Xylulose 5-phosphate (R01641, EC 2.2.1.1). Catalysed by transketolase: C5Q96_00485, C5Q96_00490.
(12) D-Ribose 5-phosphate <=> D-Ribulose 5-phosphate (R01056, EC 5.3.1.6). Catalysed by ribose 5-phosphate isomerase B: rpiB (C5Q96_07315).
(13) From the product of step 11: D-Xylulose 5-phosphate <=> D-Ribulose 5-phosphate. D-Ribulose 5-phosphate <=> D-Xylulose 5-phosphate (R01529, EC 5.1.3.1). Catalysed by ribulose-phosphate 3-epimerase: C5Q96_02870.
(14) D-Ribulose 5-phosphate <=> D-Ribulose 1,5-bisphosphate. Reaction R01523. No gene is listed for this step.

Further reactions
Acetyl-CoA <=> Malonyl-CoA. ATP + Acetyl-CoA + HCO3- <=> ADP + Orthophosphate + Malonyl-CoA (R00742, EC 6.4.1.2). Catalysed by acetyl-CoA carboxylase, biotin carboxylase subunit: C5Q96_01020; acetyl-CoA carboxylase carboxyl transferase subunit alpha: C5Q96_01030; acetyl-CoA carboxylase carboxyl transferase subunit beta: accD (C5Q96_01025); acetyl-CoA carboxylase biotin carboxyl carrier protein: accB (C5Q96_01015).
Fumarate <=> (S)-Malate. (S)-Malate <=> Fumarate + H2O (R01082, EC 4.2.1.2). Catalysed by fumarate hydratase, class II: fumC (C5Q96_05870).
(S)-3-Hydroxybutanoyl-CoA <=> Acetoacetyl-CoA. (S)-3-Hydroxybutanoyl-CoA + NAD+ <=> Acetoacetyl-CoA + NADH + H+ (R01975, EC 1.1.1.35). Catalysed by 3-hydroxyacyl-CoA dehydrogenase: C5Q96_05340.
Acetyl-CoA <=> Pyruvate. 2 Reduced ferredoxin + Acetyl-CoA + CO2 + 2 H+ <=> 2 Oxidized ferredoxin + Pyruvate + CoA (R01196, EC 1.2.7.1, 1.2.7.11). Catalysed by 2-oxoglutarate/2-oxoacid ferredoxin oxidoreductase subunit alpha: C5Q96_00995; 2-oxoglutarate/2-oxoacid ferredoxin oxidoreductase subunit beta: C5Q96_01000; pyruvate-ferredoxin/flavodoxin oxidoreductase: nifJ (C5Q96_02500).
Acetyl-CoA <=> Pyruvate. Pyruvate + CoA + Oxidized flavodoxin <=> Acetyl-CoA + CO2 + Reduced flavodoxin (R10866, EC 1.2.8.1). Catalysed by pyruvate-ferredoxin/flavodoxin oxidoreductase: nifJ.
Pyruvate <=> Phosphoenolpyruvate. ATP + Pyruvate + Orthophosphate <=> AMP + Phosphoenolpyruvate + Diphosphate (R00206, EC 2.7.9.1). Catalysed by pyruvate, orthophosphate dikinase: C5Q96_03580.
Succinyl-CoA <=> 2-Oxoglutarate. 2 Reduced ferredoxin + Succinyl-CoA + CO2 + 2 H+ <=> 2 Oxidized ferredoxin + 2-Oxoglutarate + CoA (R01197, EC 1.2.7.11, 1.2.7.3). Catalysed by 2-oxoglutarate/2-oxoacid ferredoxin oxidoreductase subunit alpha: C5Q96_00995; 2-oxoglutarate/2-oxoacid ferredoxin oxidoreductase subunit beta: C5Q96_01000; 2-oxoglutarate ferredoxin oxidoreductase subunit delta: C5Q96_00990; 2-oxoglutarate ferredoxin oxidoreductase subunit gamma: C5Q96_01005.
Isocitrate <=> cis-Aconitate. Isocitrate <=> cis-Aconitate + H2O (R01900, EC 4.2.1.3). Catalysed by aconitate hydratase: C5Q96_07850.
cis-Aconitate <=> Citrate. Citrate <=> cis-Aconitate + H2O (R01325, EC 4.2.1.3). Catalysed by aconitate hydratase: C5Q96_07850.
Oxaloacetate + Acetyl-CoA <=> Citrate. Citrate + CoA <=> Acetyl-CoA + H2O + Oxaloacetate (R00351, EC 2.3.3.3). Catalysed by citrate (Re)-synthase: C5Q96_07845.
2-Oxoglutarate <=> L-Glutamate. L-Glutamate + NADP+ + H2O <=> 2-Oxoglutarate + Ammonia + NADPH + H+ (R00248, EC 1.4.1.13, 1.4.1.4). Catalysed by glutamate dehydrogenase (NADP+): C5Q96_00465; glutamate synthase (NADPH) small chain: gltA (C5Q96_03660).
Glycine <=> L-Serine. 5,10-Methylenetetrahydrofolate + Glycine + H2O <=> Tetrahydrofolate + L-Serine (R00945, EC 2.1.2.1). Catalysed by glycine hydroxymethyltransferase: glyA (C5Q96_03910).
2-Phospho-D-glycerate <=> Phosphoenolpyruvate. 2-Phospho-D-glycerate <=> Phosphoenolpyruvate + H2O (R00658, EC 4.2.1.11). Catalysed by enolase 1/2/3: C5Q96_03105.
(3S)-3-Hydroxyadipyl-CoA <=> 3-Oxoadipyl-CoA. (3S)-3-Hydroxyadipyl-CoA + NAD+ <=> 3-Oxoadipyl-CoA + NADH + H+ (R06941, EC 1.1.1.35). Catalysed by 3-hydroxyacyl-CoA dehydrogenase: C5Q96_05340.
Formate + Tetrahydrofolate <=> 10-Formyltetrahydrofolate. Tetrahydrofolate + Formate + ATP <=> ADP + Orthophosphate + 10-Formyltetrahydrofolate (R00943, EC 6.3.4.3). Catalysed by formate--tetrahydrofolate ligase: C5Q96_01320.
10-Formyltetrahydrofolate <=> 5,10-Methenyltetrahydrofolate. 5,10-Methenyltetrahydrofolate + H2O <=> 10-Formyltetrahydrofolate + H+ (R01655, EC 3.5.4.9). Catalysed by methylenetetrahydrofolate dehydrogenase (NADP+) / methenyltetrahydrofolate cyclohydrolase: C5Q96_03930.
5,10-Methenyltetrahydrofolate <=> 5,10-Methylenetetrahydrofolate. 5,10-Methylenetetrahydrofolate + NADP+ <=> 5,10-Methenyltetrahydrofolate + NADPH (R01220, EC 1.5.1.5). Catalysed by methylenetetrahydrofolate dehydrogenase (NADP+) / methenyltetrahydrofolate cyclohydrolase: C5Q96_03930.
(2R)-3-Sulfolactate <=> 3-Sulfopyruvate. (2R)-3-Sulfolactate + NAD+ <=> 3-Sulfopyruvate + NADH + H+ (R07136, EC 1.1.1.337). Catalysed by L-2-hydroxycarboxylate dehydrogenase (NAD+): C5Q96_04090.
L-Aspartate <=> 4-Phospho-L-aspartate. ATP + L-Aspartate <=> ADP + 4-Phospho-L-aspartate (R00480, EC 2.7.2.4). Catalysed by aspartate kinase: C5Q96_00630.
4-Phospho-L-aspartate <=> L-Aspartate 4-semialdehyde. L-Aspartate 4-semialdehyde + Orthophosphate + NADP+ <=> 4-Phospho-L-aspartate + NADPH + H+ (R02291, EC 1.2.1.11). Catalysed by aspartate-semialdehyde dehydrogenase: C5Q96_00625.
Acetate <=> Acetyl-CoA. ATP + Acetate + CoA <=> ADP + Acetyl-CoA + Orthophosphate (R00229, EC 6.2.1.13). Catalysed by acetate---CoA ligase (ADP-forming) subunit alpha: C5Q96_04080.
Acetylene <=> Ethylene. Acetylene + Reduced ferredoxin + 2 H+ + ATP + H2O <=> Ethylene + Oxidized ferredoxin + ADP + Orthophosphate (R05496, EC 1.18.6.1). Catalysed by nitrogenase iron protein NifH: C5Q96_04625, C5Q96_04630.
Pyruvate <=> Acetyl-CoA. Pyruvate + CoA + NAD+ <=> Acetyl-CoA + CO2 + NADH + H+ (R00209, EC 1.2.1.104). Catalysed by dihydrolipoyl dehydrogenase: lpdA (C5Q96_07255).
L-Glutamate <=> L-Glutamine. 2 L-Glutamate + NADP+ <=> L-Glutamine + 2-Oxoglutarate + NADPH + H+ (R00114, EC 1.4.1.13). Catalysed by glutamate synthase (NADPH) small chain: gltA.
2-Oxoglutarate <=> Succinyl-CoA. 2-Oxoglutarate + CoA + NAD+ <=> Succinyl-CoA + CO2 + NADH + H+ (R08549, EC 1.2.1.105). Catalysed by dihydrolipoyl dehydrogenase: lpdA.
L-Glutamate <=> 4-Aminobutanoate. L-Glutamate <=> 4-Aminobutanoate + CO2 (R00261, EC 4.1.1.15). Catalysed by glutamate decarboxylase: C5Q96_07515.
L-Glutamate <=> L-Glutamyl-tRNA(Glu). tRNA(Glu) + L-Glutamate + ATP <=> L-Glutamyl-tRNA(Glu) + Diphosphate + AMP (R05578, EC 6.1.1.17). Catalysed by glutamyl-tRNA synthetase: C5Q96_04825.
Isocitrate <=> 2-Oxoglutarate. Isocitrate + NAD+ <=> 2-Oxoglutarate + CO2 + NADH + H+ (R00709, EC 1.1.1.41). Catalysed by isocitrate dehydrogenase (NAD+): C5Q96_07855.
3-Phospho-D-glycerate <=> 3-Phosphonooxypyruvate. 3-Phospho-D-glycerate + NAD+ <=> 3-Phosphonooxypyruvate + NADH + H+ (R01513, EC 1.1.1.95). Catalysed by D-3-phosphoglycerate dehydrogenase / 2-oxoglutarate reductase: C5Q96_04030.
D-Ribose 5-phosphate <=> 5-Phospho-alpha-D-ribose 1-diphosphate. ATP + D-Ribose 5-phosphate <=> AMP + 5-Phospho-alpha-D-ribose 1-diphosphate (R01049, EC 2.7.6.1). Catalysed by ribose-phosphate pyrophosphokinase: C5Q96_01780, C5Q96_02130.
L-Serine <=> O-Acetyl-L-serine. L-Serine + Acetyl-CoA <=> O-Acetyl-L-serine + CoA (R00586, EC 2.3.1.30). Catalysed by serine O-acetyltransferase: C5Q96_01240.
Hydrogen sulfide + O-Acetyl-L-serine <=> Acetate + L-Cysteine. O-Acetyl-L-serine + Hydrogen sulfide <=> L-Cysteine + Acetate (R00897, EC 2.5.1.47). Catalysed by cysteine synthase: cysK (C5Q96_00050).
L-Serine <=> 5,10-Methylenetetrahydromethanopterin. L-Serine + 5,6,7,8-Tetrahydromethanopterin <=> 5,10-Methylenetetrahydromethanopterin + Glycine + H2O (R09099, EC 2.1.2.1). Catalysed by glycine hydroxymethyltransferase: glyA.
2-Phospho-D-glycerate <=> 3-Phospho-D-glycerate (R01518, EC 5.4.2.12). Catalysed by 2,3-bisphosphoglycerate-independent phosphoglycerate mutase: C5Q96_08485.
(S)-Allantoin <=> Allantoate. (S)-Allantoin + H2O <=> Allantoate (R02425, EC 3.5.2.5). Catalysed by allantoinase: allB (C5Q96_03735), allB (C5Q96_03745).
Ammonia <=> L-Glutamine. ATP + L-Glutamate + Ammonia <=> ADP + Orthophosphate + L-Glutamine (R00253, EC 6.3.1.2). Catalysed by glutamine synthetase: C5Q96_08130.
(S)-Ureidoglycolate <=> Oxalureate. (S)-Ureidoglycolate + NAD+ <=> Oxalureate + NADH + H+ (R02935, EC 1.1.1.350). Catalysed by ureidoglycolate dehydrogenase (NAD+): C5Q96_03700.
(S)-Ureidoglycolate <=> Oxalureate. (S)-Ureidoglycolate + NADP+ <=> Oxalureate + NADPH + H+ (R02936, EC 1.1.1.154). Catalysed by ureidoglycolate dehydrogenase (NAD+): C5Q96_03700.
Allantoate <=> (S)-Ureidoglycine. Allantoate + H2O <=> (S)-Ureidoglycine + Ammonia + CO2 (R02423, EC 3.5.3.9). Catalysed by allantoate deiminase: C5Q96_03675.
(S)-Ureidoglycine <=> (S)-Ureidoglycolate. (S)-Ureidoglycine + H2O <=> (S)-Ureidoglycolate + Ammonia (R05554, EC 3.5.3.26). Catalysed by (S)-ureidoglycine aminohydrolase: C5Q96_03705.
3'-Phosphoadenylyl sulfate <=> Adenylyl sulfate. 3'-Phosphoadenylyl sulfate + H2O <=> Adenylyl sulfate + Orthophosphate (R00508, EC 3.1.3.7). Catalysed by bifunctional oligoribonuclease and PAP phosphatase NrnA: C5Q96_03270.
Nitrogen <=> Ammonia. 16 ATP + Nitrogen + 8 Reduced ferredoxin + 8 H+ + 16 H2O <=> 16 Orthophosphate + 16 ADP + 8 Oxidized ferredoxin + 2 Ammonia + Hydrogen (R05185, EC 1.18.6.1). Catalysed by nitrogenase iron protein NifH: C5Q96_04625, C5Q96_04630.
Carbamoyl phosphate <=> Ammonia + CO2. ATP + Ammonia + HCO3- <=> ADP + Carbamoyl phosphate + H2O (R00150, EC 2.7.2.2). Catalysed by carbamate kinase: arcC (C5Q96_03690).
O-Phospho-L-serine <=> L-Serine. O-Phospho-L-serine + H2O <=> L-Serine + Orthophosphate (R00582, EC 3.1.3.3). Catalysed by phosphoserine / homoserine phosphotransferase: C5Q96_05310.
D-Fructose 1-phosphate <=> Glycerone phosphate. D-Fructose 1-phosphate <=> Glycerone phosphate + D-Glyceraldehyde (R02568, EC 4.1.2.13). Catalysed by fructose-bisphosphate aldolase, class II: C5Q96_00905, fba.
D-Glucose 1-phosphate <=> alpha-D-Glucose 6-phosphate (R00959, EC 5.4.2.2). Catalysed by phosphoglucomutase: C5Q96_08565.
L-Homoserine <=> O-Phospho-L-homoserine. ATP + L-Homoserine <=> ADP + O-Phospho-L-homoserine (R01771, EC 2.7.1.39). Catalysed by phosphoserine / homoserine phosphotransferase: C5Q96_05310.
O-Phospho-L-homoserine <=> L-Threonine. O-Phospho-L-homoserine + H2O <=> L-Threonine + Orthophosphate (R01466, EC 4.2.3.1). Catalysed by threonine synthase: C5Q96_00640.
L-Threonine <=> Glycine. L-Threonine <=> Glycine + Acetaldehyde (R00751, EC 4.1.2.48). Catalysed by threonine aldolase: C5Q96_03900.
L-Homoserine <=> L-Aspartate 4-semialdehyde. L-Homoserine + NAD+ <=> L-Aspartate 4-semialdehyde + NADH + H+ (R01773, EC 1.1.1.3). Catalysed by homoserine dehydrogenase: C5Q96_00635.
L-Homoserine <=> L-Aspartate 4-semialdehyde. L-Homoserine + NADP+ <=> L-Aspartate 4-semialdehyde + NADPH + H+ (R01775, EC 1.1.1.3). Catalysed by homoserine dehydrogenase: C5Q96_00635.
L-Homoserine <=> O-Succinyl-L-homoserine. Succinyl-CoA + L-Homoserine <=> CoA + O-Succinyl-L-homoserine (R01777, EC 2.3.1.46). Catalysed by homoserine O-succinyltransferase/O-acetyltransferase: C5Q96_01260.
(S)-Lactate <=> (S)-Malate. (S)-Malate <=> (S)-Lactate + CO2 (R11074, EC 4.1.1.101). Catalysed by malolactic enzyme: C5Q96_05385.
N-Succinyl-LL-2,6-diaminoheptanedioate <=> LL-2,6-Diaminoheptanedioate. N-Succinyl-LL-2,6-diaminoheptanedioate + H2O <=> Succinate + LL-2,6-Diaminoheptanedioate (R02734, EC 3.5.1.18). Catalysed by succinyl-diaminopimelate desuccinylase: C5Q96_01125.
L-Fuculose 1-phosphate <=> (S)-Lactaldehyde + Glycerone phosphate. L-Fuculose 1-phosphate <=> Glycerone phosphate + (S)-Lactaldehyde (R02262, EC 4.1.2.17). Catalysed by L-fuculose-phosphate aldolase: C5Q96_00970.
D-Allose 6-phosphate <=> D-Allulose 6-phosphate (R09030, EC 5.3.1.6). Catalysed by ribose 5-phosphate isomerase B: rpiB.
3-Hydroxy-5-methylhex-4-enoyl-CoA <=> 5-Methyl-3-oxo-4-hexenoyl-CoA. 3-Hydroxy-5-methylhex-4-enoyl-CoA + NAD+ <=> 5-Methyl-3-oxo-4-hexenoyl-CoA + NADH + H+ (R08094, EC 1.1.1.35). Catalysed by 3-hydroxyacyl-CoA dehydrogenase: C5Q96_05340.
O-Phospho-L-serine <=> 3-Phosphonooxypyruvate. O-Phospho-L-serine + 2-Oxoglutarate <=> 3-Phosphonooxypyruvate + L-Glutamate (R04173, EC 2.6.1.52). Catalysed by phosphoserine aminotransferase: C5Q96_04025.
2,3,4,5-Tetrahydrodipicolinate <=> (2S,4S)-4-Hydroxy-2,3,4,5-tetrahydrodipicolinate. 2,3,4,5-Tetrahydrodipicolinate + NAD+ + H2O <=> (2S,4S)-4-Hydroxy-2,3,4,5-tetrahydrodipicolinate + NADH + H+ (R04198, EC 1.17.1.8). Catalysed by 4-hydroxy-tetrahydrodipicolinate reductase: C5Q96_01510.
2,3,4,5-Tetrahydrodipicolinate <=> (2S,4S)-4-Hydroxy-2,3,4,5-tetrahydrodipicolinate. 2,3,4,5-Tetrahydrodipicolinate + NADP+ + H2O <=> (2S,4S)-4-Hydroxy-2,3,4,5-tetrahydrodipicolinate + NADPH + H+ (R04199, EC 1.17.1.8). Catalysed by 4-hydroxy-tetrahydrodipicolinate reductase: C5Q96_01510.

Related pathways
Glycolysis / Gluconeogenesis; Citrate cycle (TCA cycle); Pentose phosphate pathway; Fructose and mannose metabolism; Purine metabolism; Glycine, serine and threonine metabolism; Lysine biosynthesis; Lysine degradation; Tyrosine metabolism; Phenylalanine metabolism; Pyruvate metabolism; Glyoxylate and dicarboxylate metabolism; Methane metabolism; Carbon fixation by Calvin cycle; Other carbon fixation pathways; Vitamin B6 metabolism; Nicotinate and nicotinamide metabolism; Nitrogen metabolism; Sulfur metabolism
